One subsystem of Path2Models BMID000000140455, a genome-scale metabolic model of Intrasporangium calvum (strain ATCC 23552 / DSM 43043 / JCM 3097 / NBRC 12989 / 7 KIP): 8 reactions and 13 genes.
The model assigns no subsystems; reactions are grouped by the KEGG pathway of their KEGG reaction, so a group may be only a fragment of its pathway. Arrows are two-way because the pipeline did not curate directions.

- H(+) + NADH(2-) + (2E)-Octadecenoyl-[acp] ⇌ Octadecanoyl-[acyl-carrier protein] + NAD(+) in the intracellular. R07765 (EC 1.3.1.93), encoded by Intca_1723.
- CO(2) + 3-Oxostearoyl-[acp] + holo-[acyl-carrier protein] ⇌ carboxyacetyl-[acyl-carrier protein] + palmitoyl-[acyl-carrier protein] in the intracellular. R07762 (EC 2.3.1.179, 2.3.1.199, 2.3.1.41), encoded by Intca_2065.
- H(+) + 3-Oxostearoyl-[acp] + NADPH ⇌ 3-Hydroxyoctadecanoyl-[acp] + NADP(+) in the intracellular. R07763 (EC 1.1.1.100), encoded by Intca_1722 or Intca_1889 or Intca_2264 or Intca_3212.
- H(+) + 3-oxooctadecanoyl-CoA(4-) + NADPH ⇌ 3-hydroxyoctadecanoyl-CoA(4-) + NADP(+) in the intracellular. R07759 (EC 1.1.1.-, 1.1.1.211, 1.1.1.330), encoded by Intca_1722 or Intca_1889 or Intca_2264 or Intca_3212.
- H2O + stearoyl-CoA(4-) ⇌ H(+) + CoA + stearate in the intracellular. Stearoyl-CoA hydrolase (EC 3.1.2.2, 3.1.2.20), encoded by Intca_1352.
- H2O + palmitoyl-CoA ⇌ H(+) + palmitate + CoA in the intracellular. Palmitoyl-CoA hydrolase (EC 3.1.2.2, 3.1.2.22), encoded by Intca_1352 or Intca_0363 or Intca_1037 or Intca_1975 or Intca_2220 or Intca_3553.
- 2 H(+) + 2 ferrocytochrome b5 + stearoyl-CoA(4-) + dioxygen ⇌ 2 ferricytochrome b5 + 2 H2O + oleoyl-CoA(4-) in the intracellular. steroyl-CoA,hydrogen-donor:oxygen oxidoreductase (EC 1.14.19.1), encoded by MetaCyc_GH9U_3120_MONOMER.
- H2O + oleoyl-CoA(4-) ⇌ H(+) + CoA + oleate in the intracellular. Oleoyl-CoA hydrolase (EC 3.1.2.-, 3.1.2.2, 3.1.2.20), encoded by Intca_1352.

Subsystem: Biosynthesis of unsaturated fatty acids